Cardiolipin Biosynthesis CL(8:0/19:0/i-19:0/i-24:0) (SMP0245298)

Organism: Homo sapiens
Category: Metabolite Pathway / Metabolic

Summary:
Cardiolipin (CL) is an important component of the inner mitochondrial membrane where it constitutes about 20% of the total lipid composition. It is essential for the optimal function of numerous enzymes that are involved in mitochondrial energy metabolism (Wikipedia). Cardiolipin biosynthesis occurs mainly in the mitochondria, but there also exists an alternative synthesis route for CDP-diacylglycerol that takes place in the endoplasmic reticulum. This second route may supplement this pathway. All membrane-localized enzymes are coloured dark green in the image. First, dihydroxyacetone phosphate (or glycerone phosphate) from glycolysis is used by the cytosolic enzyme glycerol-3-phosphate dehydrogenase [NAD(+)] to synthesize sn-glycerol 3-phosphate. Second, the mitochondrial outer membrane enzyme glycerol-3-phosphate acyltransferase esterifies an acyl-group to the sn-1 position of sn-glycerol 3-phosphate to form 1-acyl-sn-glycerol 3-phosphate (lysophosphatidic acid or LPA). Third, the enzyme 1-acyl-sn-glycerol-3-phosphate acyltransferase converts LPA into phosphatidic acid (PA or 1,2-diacyl-sn-glycerol 3-phosphate) by esterifying an acyl-group to the sn-2 position of the glycerol backbone. PA is then transferred to the inner mitochondrial membrane to continue cardiolipin synthesis. Fourth, magnesium-dependent phosphatidate cytidylyltransferase catalyzes the conversion of PA into CDP-diacylglycerol. Fifth, CDP-diacylglycerol--glycerol-3-phosphate 3-phosphatidyltransferase synthesizes phosphatidylglycerophosphate (PGP). Sixth, phosphatidylglycerophosphatase and protein-tyrosine phosphatase dephosphorylates PGP to form phosphatidylglycerol (PG). Last, cardiolipin synthase catalyzes the synthesis of cardiolipin by transferring a phosphatidyl group from a second CDP-diacylglycerol to PG. It requires a divalent metal cation cofactor.

Proteins:
Glycerol-3-phosphate dehydrogenase [NAD(+)], cytoplasmic (GPD1, P21695); 1-Acyl-sn-glycerol-3-phosphate acyltransferase epsilon (AGPAT5, Q9NUQ2); Phosphatidate cytidylyltransferase 2 (CDS2, O95674); CDP-diacylglycerol--glycerol-3-phosphate 3-phosphatidyltransferase, mitochondrial (PGS1, Q32NB8); Phosphatidylglycerophosphatase and protein-tyrosine phosphatase 1 (PTPMT1, Q8WUK0); Cardiolipin synthase (CRLS1, Q9UJA2); Glycerol-3-phosphate acyltransferase

Genes in the diagram:
GPAM

Metabolites:
CDP-DG(i-19:0/i-24:0); Coenzyme A; Cytidine monophosphate; Cytidine triphosphate; Dihydroxyacetone phosphate; Glycerol 3-phosphate; Hydrogen Ion; LysoPA(8:0/0:0); NAD; NADH; Nonadecanoyl-CoA; Octanoyl-CoA; PA(8:0/19:0); PG(16:0/16:0); Phosphate; Pyrophosphate; Water

Reactions among these elements:
1. Dihydroxyacetone phosphate + NADH => Glycerol 3-phosphate + NAD; enzyme: Glycerol-3-phosphate dehydrogenase [NAD(+)], cytoplasmic (GPD1)
2. Octanoyl-CoA + Glycerol 3-phosphate => Coenzyme A + LysoPA(8:0/0:0); enzyme: Glycerol-3-phosphate acyltransferase (GPAM)
3. LysoPA(8:0/0:0) + Nonadecanoyl-CoA => Coenzyme A + PA(8:0/19:0); enzyme: 1-Acyl-sn-glycerol-3-phosphate acyltransferase epsilon

References:
PMID 16678169, PMID 21173190, PMID 22409430, PMID 16460752, PMID 24549054, PMID 7772607, PMID 14702039, PMID 17974005